AGORA2 Salmonella enterica subsp enterica serovar Dublin str 3246: Thiamine metabolism
Organism: Salmonella enterica subsp enterica serovar Dublin str 3246
13 reactions and 14 genes.

1. 4-amino-5-hydroxymethyl-2-methylpyrimidine synthetase
   5-amino-1-(5-phospho-D-ribosyl)imidazole + H2O → 4-Amino-5-hydroxymethyl-2-methylpyrimidine + glycolaldehyde + 0.5 O2 + phosphate  (cytosol)
   Genes: SD3246_RS27215

2. hydroxymethylpyrimidine kinase (ATP), EC 2.7.1.49
   4-Amino-5-hydroxymethyl-2-methylpyrimidine + ATP → 4-Amino-2-methyl-5-phosphomethylpyrimidine + ADP + H+  (cytosol)
   Genes: SD3246_RS18285

3. phosphomethylpyrimidine kinase, EC 2.7.4.7
   4-Amino-2-methyl-5-phosphomethylpyrimidine + ATP → 2-Methyl-4-amino-5-hydroxymethylpyrimidine diphosphate + ADP  (cytosol)
   Genes: 909945.3.2441_18.peg

4. thiamine-phosphate diphosphorylase, EC 2.5.1.3
   2-Methyl-4-amino-5-hydroxymethylpyrimidine diphosphate + 4-Methyl-5-(2-phosphoethyl)-thiazole + H+ → Diphosphate + Thiamin monophosphate  (cytosol)
   Genes: SD3246_RS27210

5. thiamine-phosphate kinase, EC 2.7.4.16
   ATP + Thiamin monophosphate → ADP + Thiamine diphosphate  (cytosol)
   Genes: SD3246_RS09780

6. Thiamine-phosphate diphosphorylase
   2-Methyl-4-amino-5-hydroxymethylpyrimidine diphosphate + 4-Methyl-5-[2-(phosphonooxy)ethyl]-1,3-thiazole-2-carboxylate + 2 H+ ⇌ CO2 + Diphosphate + Thiamin monophosphate  (cytosol)
   Genes: 909945.3.4439_5.peg

7. 4-amino-2-methyl-5-phosphomethylpyrimidine synthetase
   5-amino-1-(5-phospho-D-ribosyl)imidazole + H2O + NAD+ → 4-Amino-2-methyl-5-phosphomethylpyrimidine + 2 Formate + 3 H+ + NADH  (cytosol)

8. 4-amino-2-methyl-5-phosphomethylpyrimidine synthetase
   5-amino-1-(5-phospho-D-ribosyl)imidazole + S-Adenosyl-L-methionine → 4-Amino-2-methyl-5-phosphomethylpyrimidine + carbon monoxide + 5-Deoxyadenosine + Formate + 2 H+ + L-methionine  (cytosol)
   Genes: 909945.3.4440_16.peg

9. hydroxyethylthiazole kinase, EC 2.7.1.50
   4-Methyl-5-(2-hydroxyethyl)-thiazole + ATP → 4-Methyl-5-(2-phosphoethyl)-thiazole + ADP + H+  (cytosol)
   Genes: SD3246_RS18290

10. tRNA uracil 4-sulfurtransferase
   Adenylyl-[ThiS protein] + S-sulfanylcysteine-[IscS protein] + NADPH ⇌ AMP + HS-[IscS protein] + NADP+ + Thiocarboxy-[ThiS protein]  (cytosol)
   Genes: 909945.3.451_21.peg

11. Thiazole synthase
   1-deoxy-D-xylulose 5-phosphate + Iminoglycine + Thiocarboxy-[ThiS protein] ⇌ 2-[(2R,5Z)-2-Carboxy-4-methylthiazol-5(2H)-ylidene]ethyl phosphate + 2 H2O + H+ + [ThiS protein]  (cytosol)
   Genes: 909945.3.4436.peg

12. thiazole phosphate synthesis
   ATP + L-cysteine + 1-deoxy-D-xylulose 5-phosphate + L-tyrosine → 4-Hydroxy-benzyl alcohol + 4-Methyl-5-(2-phosphoethyl)-thiazole + L-alanine + AMP + CO2 + H2O + H+ + Diphosphate  (cytosol)
   Genes: unknown genes and SD3246_RS27205 and SD3246_RS27195 and unknown gene and SD3246_RS27200

13. thiamine kinase, EC 2.7.1.89
   ATP + Thiamin → ADP + H+ + Thiamin monophosphate  (cytosol)
   Genes: SD3246_RS16915

Genes: SD3246_RS27215, 909945.3.4440_16.peg, 909945.3.4436.peg, SD3246_RS18290, SD3246_RS18285, 909945.3.2441_18.peg, 909945.3.451_21.peg, SD3246_RS27205, SD3246_RS27195, SD3246_RS27200, SD3246_RS16915, SD3246_RS09780, SD3246_RS27210, 909945.3.4439_5.peg